Alternate Carbon and Nitrogen source, Amines and Polyamines Metabolism in an organism or community that the file does not name
Subsystem of SRR9275011.asm1 (Gibbons-Lab/2021_microbiome_course_data), a genome-scale metabolic model of an organism or community that the file does not name. It holds 10 reactions and 2 genes.
The model file names no subsystems; reactions are grouped by the subsystem or pathway that their identifiers have in BiGG, VMH, KEGG or MetaCyc, so a group may be only a fragment of its pathway.

1. Betaine-aldehyde dehydrogenase (BETALDHy), EC 1.2.1.8
   Betaine aldehyde + H2O + Nicotinamide adenine dinucleotide phosphate → Glycine betaine + 2 H+ + Nicotinamide adenine dinucleotide phosphate - reduced  (cytosol)
   Genes: k141_79_186
   Rhea 30067, 30068; KEGG R02566; MetaNetX MNXR96238

2. Creatinase (CREAT)
   Creatine cytosol + H2O → Sarcosine + Urea  (cytosol)

3. Sarcosine oxidase  tetrahydrofolate dependent (SARCOX2)
   O2 + Sarcosine + 5,6,7,8-Tetrahydrofolate → Glycine + Hydrogen peroxide + 5,10-Methylenetetrahydrofolate  (cytosol)

4. Carnitine 3 dehydrogenase (CRNDH)
   L-Carnitine + Nicotinamide adenine dinucleotide → 3 dehydrocarnitine + H+ + Nicotinamide adenine dinucleotide - reduced  (cytosol)

5. 3 oxoacid CoA transferase  Succinyl CoA dehydrocarnitine (OCOAT4)
   3 dehydrocarnitine + Succinyl-CoA → 3 dehydrocarnitine coenzyme A + Succinate  (cytosol)

6. Glycine betaine CoA C acetyltransferase (GLYBACT1r)
   Coenzyme A + 3 dehydrocarnitine coenzyme A ⇌ Acetyl-CoA + Glycine betaine coenzyme A  (cytosol)

7. Glycine betaine CoA thioesterase (GLYBCOAT)
   Glycine betaine coenzyme A + H2O → Coenzyme A + Glycine betaine + H+  (cytosol)

8. Creatinine iminohydrolase (CRTNIH)
   Creatinine + H2O + H+ → N Methylhydantoin + Ammonium  (cytosol)
   Genes: k141_84_30

9. N methylhydantoinase  ATP hydrolysing (NMTHDA)
   ATP + 2 H2O + N Methylhydantoin → N Carbamoylsarcosine + ADP + 2 H+ + Phosphate  (cytosol)

10. N carbamoylsarcosine amidohydrolase (CARBSARAH)
   N Carbamoylsarcosine + H2O + 2 H+ → CO2 + Ammonium + Sarcosine  (cytosol)

Genes: k141_79_186, k141_84_30